ijo1366_reduced (dmccloskey/SBaaS): Pyruvate Metabolism
Organism: Escherichia coli str. K-12 substr. MG1655
16 reactions and 39 genes.

1. oxaloacetate decarboxylase, EC 1.1.1.38, 1.1.1.40, 4.1.1.3
   H+ + Oxaloacetate -> Pyruvate + CO2  (cytoplasm)
   Genes: eda [b1850]

2. pyruvate formate lyase, EC 2.3.1.54
   Coenzyme A + Pyruvate -> Formate + Acetyl-CoA  (cytoplasm)
   Genes: (pflA [b0902] and pflB [b0903]) or (pflA [b0902] and tdcE [b3114]) or (pflD [b3951] and pflC [b3952]) or ((pflA [b0902] and pflB [b0903]) and grcA [b2579])

3. phosphotransacetylase, EC 2.3.1.8
   Acetyl-CoA + Phosphate -> Acetyl phosphate + Coenzyme A  (cytoplasm)
   Genes: pta [b2297] or eutD [b2458]

4. ACKr_reverse
   Acetyl phosphate + ADP -> ATP + Acetate  (cytoplasm)
   Genes: tdcD [b3115] or ackA [b2296] or purT [b1849]

5. acetate kinase, EC 2.7.2.1, 2.7.2.15
   ATP + Acetate -> Acetyl phosphate + ADP  (cytoplasm)
   Genes: tdcD [b3115] or ackA [b2296] or purT [b1849]

6. PTAr_reverse
   Coenzyme A + Acetyl phosphate -> Acetyl-CoA + Phosphate  (cytoplasm)
   Genes: pta [b2297] or eutD [b2458]

7. ACALD_reverse
   H+ + Acetyl-CoA + Nicotinamide adenine dinucleotide - reduced -> Acetaldehyde + Coenzyme A + Nicotinamide adenine dinucleotide  (cytoplasm)
   Genes: mhpF [b0351] or adhE [b1241]

8. acetaldehyde dehydrogenase (acetylating), EC 1.2.1.10
   Acetaldehyde + Coenzyme A + Nicotinamide adenine dinucleotide -> H+ + Acetyl-CoA + Nicotinamide adenine dinucleotide - reduced  (cytoplasm)
   Genes: mhpF [b0351] or adhE [b1241]

9. POR5_reverse
   H+ + 2 Flavodoxin reduced + Acetyl-CoA + CO2 -> 2 flavodoxin semi oxidized + Coenzyme A + Pyruvate  (cytoplasm)
   Genes: (fldA [b0684] and ydbK [b1378]) or (fldB [b2895] and ydbK [b1378])

10. pyruvate synthase
   2 flavodoxin semi oxidized + Coenzyme A + Pyruvate -> H+ + 2 Flavodoxin reduced + Acetyl-CoA + CO2  (cytoplasm)
   Genes: (fldA [b0684] and ydbK [b1378]) or (fldB [b2895] and ydbK [b1378])

11. LDH_D_reverse
   Pyruvate + H+ + Nicotinamide adenine dinucleotide - reduced -> Nicotinamide adenine dinucleotide + D-Lactate  (cytoplasm)
   Genes: dld [b2133] or ldhA [b1380]

12. D-lactate dehydrogenase, EC 1.1.1.28
   D-Lactate + Nicotinamide adenine dinucleotide -> H+ + Pyruvate + Nicotinamide adenine dinucleotide - reduced  (cytoplasm)
   Genes: dld [b2133] or ldhA [b1380]

13. ALCD2x_reverse
   Acetaldehyde + H+ + Nicotinamide adenine dinucleotide - reduced -> Nicotinamide adenine dinucleotide + Ethanol  (cytoplasm)
   Genes: adhP [b1478] or adhE [b1241] or frmA [b0356]

14. alcohol dehydrogenase (ethanol), EC 1.1.1.1, 1.1.1.71
   Ethanol + Nicotinamide adenine dinucleotide -> Acetaldehyde + H+ + Nicotinamide adenine dinucleotide - reduced  (cytoplasm)
   Genes: adhP [b1478] or adhE [b1241] or frmA [b0356]

15. acetyl-CoA synthetase, EC 6.2.1.1
   ATP + Acetate + Coenzyme A -> Diphosphate + AMP + Acetyl-CoA  (cytoplasm)
   Genes: acs [b4069]

16. Formate-hydrogen lyase
   Formate + H+ -> CO2 + H2  (cytoplasm)
   Genes: (fdhF [b4079] and (hyfA [b2481] and hyfB [b2482] and hyfC [b2483] and hyfD [b2484] and hyfE [b2485] and hyfF [b2486] and hyfG [b2487] and hyfH [b2488] and hyfI [b2489] and hyfJ [b2490])) or (fdhF [b4079] and (hycG [b2719] and hycF [b2720] and hycE [b2721] and hycD [b2722] and hycC [b2723] and hycB [b2724])) Closed in the default model.

Genes: mhpF, adhE, tdcD, ackA, purT, acs, adhP, frmA, fdhF, hyfA, hyfB, hyfC, hyfD, hyfE, hyfF, hyfG, hyfH, hyfI, hyfJ, hycG, hycF, hycE, hycD, hycC, hycB, dld, ldhA, eda, pflA, pflB, tdcE, pflD, pflC, grcA, fldA, ydbK, fldB, pta, eutD